Pathway: 2-Oxocarboxylic acid metabolism - Acinetobacter baumannii ZW85-1
KEGG pathway abaz01210
Organism: Acinetobacter baumannii ZW85-1 (Prokaryotes > Bacteria > other Gammaproteobacteria > Acinetobacter)
The steps and any description are KEGG's general ones. This genome's genes are matched to them by orthology.
Class: Pathway map

2-Oxocarboxylic acids, also called 2-oxo acids and alpha-keto acids, are the most elementary set of metabolites that includes pyruvate (2-oxopropanoate), 2-oxobutanoate, oxaloacetate (2-oxosuccinate) and 2-oxoglutarate. This diagram illustrates the architecture of chain extension and modification reaction modules for 2-oxocarboxylic acids. The chain extension module RM001 is a tricarboxylic pathway where acetyl-CoA derived carbon is used to extend the chain length by one. The chain modification modules RM002 (including RM032) and RM033, together with a reductive amination step (RC00006 or RC00036), generate basic and branched-chain amino acids, respectively. The modification module RM030 is used in the biosynthesis of glucosinolates, a class of plant secondary metabolites, for conversion to oxime followed by addition of thio-glucose moiety. Furthermore, the chain extension from 2-oxoadipate to 2-oxosuberate is followed by coenzyme B biosynthesis in methonogenic archaea.

[Valine/isoleucine biosynthesis, pyruvate => valine / 2-oxobutanoate => isoleucine (module M00019, complete in this genome)]
Step 1: Pyruvate => (S)-2-Acetolactate. (S)-2-Acetolactate + CO2 <=> 2 Pyruvate (R00226, EC 2.2.1.6). Catalysed by acetolactate synthase I/II/III large subunit: P795_12920, P795_14680; acetolactate synthase I/III small subunit: P795_14675.
Step 2: (S)-2-Acetolactate <=> 3-Hydroxy-3-methyl-2-oxobutanoic acid (R05071, EC 1.1.1.86). Catalysed by ketol-acid reductoisomerase: P795_14670.
Step 3: 3-Hydroxy-3-methyl-2-oxobutanoic acid => (R)-2,3-Dihydroxy-3-methylbutanoate. (R)-2,3-Dihydroxy-3-methylbutanoate + NADP+ <=> 3-Hydroxy-3-methyl-2-oxobutanoic acid + NADPH + H+ (R04440, EC 1.1.1.86). Catalysed by ketol-acid reductoisomerase: P795_14670.
* Alternative to steps 2-3: (S)-2-Acetolactate => (R)-2,3-Dihydroxy-3-methylbutanoate. (R)-2,3-Dihydroxy-3-methylbutanoate + NADP+ <=> (S)-2-Acetolactate + NADPH + H+ (R04439, EC 1.1.1.86). Catalysed by ketol-acid reductoisomerase: P795_14670.
Step 4: (R)-2,3-Dihydroxy-3-methylbutanoate => 3-Methyl-2-oxobutanoic acid. (R)-2,3-Dihydroxy-3-methylbutanoate <=> 3-Methyl-2-oxobutanoic acid + H2O (R04441, EC 4.2.1.9). Catalysed by dihydroxy-acid dehydratase: P795_0115.
Step 5: 3-Methyl-2-oxobutanoic acid <=> L-Valine. L-Valine + 2-Oxoglutarate <=> 3-Methyl-2-oxobutanoic acid + L-Glutamate (R01214, EC 2.6.1.42). Catalysed by branched-chain amino acid aminotransferase: P795_2610.
Step 6: New starting compound: 2-Oxobutanoate => (S)-2-Aceto-2-hydroxybutanoate. Pyruvate + 2-Oxobutanoate <=> (S)-2-Aceto-2-hydroxybutanoate + CO2 (R08648, EC 2.2.1.6). Catalysed by acetolactate synthase I/II/III large subunit: P795_12920, P795_14680; acetolactate synthase I/III small subunit: P795_14675.
Step 7: (S)-2-Aceto-2-hydroxybutanoate <=> (R)-3-Hydroxy-3-methyl-2-oxopentanoate (R05069, EC 1.1.1.86). Catalysed by ketol-acid reductoisomerase: P795_14670.
Step 8: (R)-3-Hydroxy-3-methyl-2-oxopentanoate => (R)-2,3-Dihydroxy-3-methylpentanoate. (R)-2,3-Dihydroxy-3-methylpentanoate + NADP+ <=> (R)-3-Hydroxy-3-methyl-2-oxopentanoate + NADPH + H+ (R05068, EC 1.1.1.86). Catalysed by ketol-acid reductoisomerase: P795_14670.
Step 9: (R)-2,3-Dihydroxy-3-methylpentanoate => (S)-3-Methyl-2-oxopentanoic acid. (R)-2,3-Dihydroxy-3-methylpentanoate <=> (S)-3-Methyl-2-oxopentanoic acid + H2O (R05070, EC 4.2.1.9). Catalysed by dihydroxy-acid dehydratase: P795_0115.
Step 10: (S)-3-Methyl-2-oxopentanoic acid <=> L-Isoleucine. L-Isoleucine + 2-Oxoglutarate <=> (S)-3-Methyl-2-oxopentanoic acid + L-Glutamate (R02199, EC 2.6.1.42). Catalysed by branched-chain amino acid aminotransferase: P795_2610.

[Citrate cycle, first carbon oxidation, oxaloacetate => 2-oxoglutarate (module M00010, complete in this genome)]
Step 1: Oxaloacetate + Acetyl-CoA => Citrate. Citrate + CoA <=> Acetyl-CoA + H2O + Oxaloacetate (R00351, EC 2.3.3.1, 2.3.3.5). Catalysed by citrate synthase: P795_3585; 2-methylcitrate synthase: P795_16835.
Step 2: Citrate => Isocitrate. Citrate <=> cis-Aconitate + H2O (R01325, EC 4.2.1.3). Catalysed by aconitate hydratase 2 / 2-methylisocitrate dehydratase: P795_6310; aconitate hydratase A / 2-methylisocitrate dehydratase: P795_14625. Then: Isocitrate <=> cis-Aconitate + H2O (R01900, EC 4.2.1.3). Catalysed by aconitate hydratase 2 / 2-methylisocitrate dehydratase: P795_6310; aconitate hydratase A / 2-methylisocitrate dehydratase: P795_14625. Alternatively: Citrate <=> Isocitrate (R01324, EC 4.2.1.3). Catalysed by aconitate hydratase 2 / 2-methylisocitrate dehydratase: P795_6310; aconitate hydratase A / 2-methylisocitrate dehydratase: P795_14625.
Step 3: Isocitrate => 2-Oxoglutarate. Isocitrate + NADP+ <=> Oxalosuccinate + NADPH + H+ (R01899, EC 1.1.1.42). Catalysed by isocitrate dehydrogenase: P795_4550, P795_4560. Then: Oxalosuccinate <=> 2-Oxoglutarate + CO2 (R00268, EC 1.1.1.42). Catalysed by isocitrate dehydrogenase: P795_4550, P795_4560. Alternatively: Isocitrate + NADP+ <=> 2-Oxoglutarate + CO2 + NADPH + H+ (R00267, EC 1.1.1.42). Catalysed by isocitrate dehydrogenase: P795_4550, P795_4560.

[Ornithine biosynthesis, glutamate => ornithine (module M00028, complete in this genome)]
Step 1: L-Glutamate => N-Acetyl-L-glutamate. Acetyl-CoA + L-Glutamate <=> CoA + N-Acetyl-L-glutamate (R00259, EC 2.3.1.1). Catalysed by glutamate N-acetyltransferase / amino-acid N-acetyltransferase: P795_14150; amino-acid N-acetyltransferase: P795_17080.
Step 2: N-Acetyl-L-glutamate => N-Acetyl-L-glutamate 5-phosphate. ATP + N-Acetyl-L-glutamate <=> ADP + N-Acetyl-L-glutamate 5-phosphate (R02649, EC 2.7.2.8). Catalysed by acetylglutamate kinase: P795_13325.
Step 3: N-Acetyl-L-glutamate 5-phosphate => N-Acetyl-L-glutamate 5-semialdehyde. N-Acetyl-L-glutamate 5-semialdehyde + Orthophosphate + NADP+ <=> N-Acetyl-L-glutamate 5-phosphate + NADPH + H+ (R03443, EC 1.2.1.38). Catalysed by N-acetyl-gamma-glutamyl-phosphate reductase: P795_7335.
Step 4: N-Acetyl-L-glutamate 5-semialdehyde => N-Acetylornithine. N-Acetylornithine + 2-Oxoglutarate <=> N-Acetyl-L-glutamate 5-semialdehyde + L-Glutamate (R02283, EC 2.6.1.11). Catalysed by acetylornithine/N-succinyldiaminopimelate aminotransferase: P795_7205.
Step 5: N-Acetylornithine => L-Ornithine. N-Acetylornithine + L-Glutamate <=> L-Ornithine + N-Acetyl-L-glutamate (R02282, EC 2.3.1.35). Catalysed by glutamate N-acetyltransferase / amino-acid N-acetyltransferase: P795_14150.

[Leucine biosynthesis, 2-oxoisovalerate => 2-oxoisocaproate (module M00432, complete in this genome)]
Step 1: 3-Methyl-2-oxobutanoic acid + Acetyl-CoA => alpha-Isopropylmalate. alpha-Isopropylmalate + CoA <=> Acetyl-CoA + 3-Methyl-2-oxobutanoic acid + H2O (R01213, EC 2.3.3.13). Catalysed by 2-isopropylmalate synthase: P795_14925.
Step 2: alpha-Isopropylmalate => (2R,3S)-3-Isopropylmalate. alpha-Isopropylmalate <=> 2-Isopropylmaleate + H2O (R03968, EC 4.2.1.33). Catalysed by 3-isopropylmalate/(R)-2-methylmalate dehydratase large subunit: P795_15215; 3-isopropylmalate/(R)-2-methylmalate dehydratase small subunit: P795_15210. Then: (2R,3S)-3-Isopropylmalate <=> 2-Isopropylmaleate + H2O (R04001, EC 4.2.1.33). Catalysed by 3-isopropylmalate/(R)-2-methylmalate dehydratase large subunit: P795_15215; 3-isopropylmalate/(R)-2-methylmalate dehydratase small subunit: P795_15210.
Step 3: (2R,3S)-3-Isopropylmalate => 4-Methyl-2-oxopentanoate. (2R,3S)-3-Isopropylmalate + NAD+ <=> (2S)-2-Isopropyl-3-oxosuccinate + NADH + H+ (R04426, EC 1.1.1.85). Catalysed by 3-isopropylmalate dehydrogenase: P795_15200. Then: 4-Methyl-2-oxopentanoate + CO2 <=> (2S)-2-Isopropyl-3-oxosuccinate (R01652). Non-enzymatic.

[Ectoine biosynthesis, aspartate => ectoine (module M00033, partly present)]
Step 1: L-Aspartate => 4-Phospho-L-aspartate. ATP + L-Aspartate <=> ADP + 4-Phospho-L-aspartate (R00480, EC 2.7.2.4). Catalysed by aspartate kinase: P795_11610.
Step 2: 4-Phospho-L-aspartate => L-Aspartate 4-semialdehyde. L-Aspartate 4-semialdehyde + Orthophosphate + NADP+ <=> 4-Phospho-L-aspartate + NADPH + H+ (R02291, EC 1.2.1.11). Catalysed by aspartate-semialdehyde dehydrogenase: P795_15155.
Step 3: L-Aspartate 4-semialdehyde => L-2,4-Diaminobutanoate. L-Glutamate + L-Aspartate 4-semialdehyde <=> 2-Oxoglutarate + L-2,4-Diaminobutanoate (R06977, EC 2.6.1.76). Catalysed by diaminobutyrate-2-oxoglutarate transaminase: P795_4685.
Step 4: L-2,4-Diaminobutanoate => N(gamma)-Acetyldiaminobutyrate. Reaction R06978. No gene is listed for this step.
Step 5: N(gamma)-Acetyldiaminobutyrate => Ectoine. Reaction R06979. No gene is listed for this step.

[Isoleucine biosynthesis, pyruvate => 2-oxobutanoate (module M00535, partly present)]
Step 1: Pyruvate => (R)-2-Methylmalate. Reaction R07399. No gene is listed for this step.
Step 2: (R)-2-Methylmalate => 2-Methylmaleate. (R)-2-Methylmalate <=> 2-Methylmaleate + H2O (R03896, EC 4.2.1.35). Catalysed by 3-isopropylmalate/(R)-2-methylmalate dehydratase large subunit: P795_15215; 3-isopropylmalate/(R)-2-methylmalate dehydratase small subunit: P795_15210.
Step 3: 2-Methylmaleate => D-erythro-3-Methylmalate. 2-Methylmaleate + H2O <=> D-erythro-3-Methylmalate (R03898, EC 4.2.1.35). Catalysed by 3-isopropylmalate/(R)-2-methylmalate dehydratase large subunit: P795_15215; 3-isopropylmalate/(R)-2-methylmalate dehydratase small subunit: P795_15210.
Step 4: D-erythro-3-Methylmalate => 2-Oxobutanoate. 2-Oxobutanoate + CO2 + NADH + H+ <=> D-erythro-3-Methylmalate + NAD+ (R00994, EC 1.1.1.85). Catalysed by 3-isopropylmalate dehydrogenase: P795_15200.

[Further reactions]
* 2-Oxoglutarate <=> L-Glutamate. L-Alanine + 2-Oxoglutarate <=> Pyruvate + L-Glutamate (R00258, EC 2.6.1.2). Catalysed by alanine-synthesizing transaminase: P795_9880.
* Links 2-Oxoglutarate + L-Phenylalanine and L-Glutamate + Phenylpyruvate. L-Phenylalanine + 2-Oxoglutarate <=> Phenylpyruvate + L-Glutamate (R00694, EC 2.6.1.1). Catalysed by aspartate aminotransferase: P795_4405.
* Links 2-Oxoglutarate + L-Tyrosine and L-Glutamate + 3-(4-Hydroxyphenyl)pyruvate. L-Tyrosine + 2-Oxoglutarate <=> 3-(4-Hydroxyphenyl)pyruvate + L-Glutamate (R00734, EC 2.6.1.1). Catalysed by aspartate aminotransferase: P795_4405.
* 2-Oxoglutarate => Succinyl-CoA. 2-Oxoglutarate + CoA + NAD+ <=> Succinyl-CoA + CO2 + NADH + H+ (R08549, EC 1.2.1.105). Catalysed by 2-oxoglutarate dehydrogenase E1 component: P795_3610; dihydrolipoyl dehydrogenase: P795_2475, P795_3620, P795_8715; 2-oxoglutarate dehydrogenase E2 component (dihydrolipoamide succinyltransferase): P795_3615.
* 2-Oxoadipate => Glutaryl-CoA. 2-Oxoadipate + CoA + NAD+ <=> Glutaryl-CoA + CO2 + NADH + H+ (R01933, EC 1.2.1.-). Catalysed by dihydrolipoyl dehydrogenase: P795_2475, P795_3620, P795_8715; 2-oxoglutarate dehydrogenase E2 component (dihydrolipoamide succinyltransferase): P795_3615.
* Pyruvate => Acetyl-CoA. Pyruvate + CoA + NAD+ <=> Acetyl-CoA + CO2 + NADH + H+ (R00209, EC 1.2.1.104). Catalysed by pyruvate dehydrogenase E1 component: P795_0780; dihydrolipoyl dehydrogenase: P795_2475, P795_3620, P795_8715; pyruvate dehydrogenase E2 component (dihydrolipoyllysine-residue acetyltransferase): P795_0785, P795_8720.
* 3-Methyl-2-oxobutanoic acid => 2-Methylpropanoyl-CoA. 3-Methyl-2-oxobutanoic acid + CoA + NAD+ <=> 2-Methylpropanoyl-CoA + CO2 + NADH + H+ (R01210, EC 1.2.1.25). Catalysed by dihydrolipoyl dehydrogenase: P795_2475, P795_3620, P795_8715.
* 2-Oxobutanoate <=> (S)-2-Aminobutanoate. (S)-2-Aminobutanoate + 2-Oxoglutarate <=> 2-Oxobutanoate + L-Glutamate (R10991, EC 2.6.1.42). Catalysed by branched-chain amino acid aminotransferase: P795_2610.
* (S)-3-Methyl-2-oxopentanoic acid => (S)-2-Methylbutanoyl-CoA. (S)-3-Methyl-2-oxopentanoic acid + CoA + NAD+ <=> (S)-2-Methylbutanoyl-CoA + CO2 + NADH + H+ (R03171, EC 1.2.1.25). Catalysed by dihydrolipoyl dehydrogenase: P795_2475, P795_3620, P795_8715.
* Oxaloacetate <=> L-Aspartate. L-Aspartate + 2-Oxoglutarate <=> Oxaloacetate + L-Glutamate (R00355, EC 2.6.1.1). Catalysed by aspartate aminotransferase: P795_4405.
* alpha-Isopropylmalate => (2R,3S)-3-Isopropylmalate. (2R,3S)-3-Isopropylmalate <=> alpha-Isopropylmalate (R10170, EC 4.2.1.33). Catalysed by 3-isopropylmalate/(R)-2-methylmalate dehydratase large subunit: P795_15215; 3-isopropylmalate/(R)-2-methylmalate dehydratase small subunit: P795_15210.
* (2R,3S)-3-Isopropylmalate => 4-Methyl-2-oxopentanoate. (2R,3S)-3-Isopropylmalate + NAD+ <=> 4-Methyl-2-oxopentanoate + CO2 + NADH + H+ (R10052, EC 1.1.1.85). Catalysed by 3-isopropylmalate dehydrogenase: P795_15200.
* 4-Methyl-2-oxopentanoate <=> L-Leucine. L-Leucine + 2-Oxoglutarate <=> 4-Methyl-2-oxopentanoate + L-Glutamate (R01090, EC 2.6.1.42). Catalysed by branched-chain amino acid aminotransferase: P795_2610.
* 4-Methyl-2-oxopentanoate => 3-Methylbutanoyl-CoA. 4-Methyl-2-oxopentanoate + CoA + NAD+ <=> 3-Methylbutanoyl-CoA + CO2 + NADH + H+ (R01651, EC 1.2.1.25). Catalysed by dihydrolipoyl dehydrogenase: P795_2475, P795_3620, P795_8715.
* 2-(2'-Methylthio)ethylmalic acid <=> 3-(2'-Methylthio)ethylmalic acid (R08620, EC 4.2.1.170). Catalysed by 3-isopropylmalate/(R)-2-methylmalate dehydratase large subunit: P795_15215.
* Links 2-Oxo-5-methylthiopentanoic acid and Homomethionine. 2-Oxo-5-methylthiopentanoic acid + L-Amino acid <=> Homomethionine + 2-Oxo acid (R08622, EC 2.6.1.-). Catalysed by branched-chain amino acid aminotransferase: P795_2610.
* 2-(3'-Methylthio)propylmalic acid <=> 3-(3'-Methylthio)propylmalic acid (R08624, EC 4.2.1.170). Catalysed by 3-isopropylmalate/(R)-2-methylmalate dehydratase large subunit: P795_15215.
* Links 2-Oxo-6-methylthiohexanoic acid and Dihomomethionine. 2-Oxo-6-methylthiohexanoic acid + L-Amino acid <=> Dihomomethionine + 2-Oxo acid (R08626, EC 2.6.1.-). Catalysed by branched-chain amino acid aminotransferase: P795_2610.
* 2-(4'-Methylthio)butylmalic acid <=> 3-(4'-Methylthio)butylmalic acid (R08628, EC 4.2.1.170). Catalysed by 3-isopropylmalate/(R)-2-methylmalate dehydratase large subunit: P795_15215.
* 2-(5'-Methylthio)pentylmalic acid <=> 3-(5'-Methylthio)pentylmalic acid (R08634, EC 4.2.1.170). Catalysed by 3-isopropylmalate/(R)-2-methylmalate dehydratase large subunit: P795_15215.
* 2-(6'-Methylthio)hexylmalic acid <=> 3-(6'-Methylthio)hexylmalic acid (R08641, EC 4.2.1.170). Catalysed by 3-isopropylmalate/(R)-2-methylmalate dehydratase large subunit: P795_15215.
* 2-(7'-Methylthio)heptylmalic acid <=> 3-(7'-Methylthio)heptylmalic acid (R08645, EC 4.2.1.170). Catalysed by 3-isopropylmalate/(R)-2-methylmalate dehydratase large subunit: P795_15215.

[Modules complete in this genome]
* Valine/isoleucine biosynthesis, pyruvate => valine / 2-oxobutanoate => isoleucine (M00019)
* Ornithine biosynthesis, glutamate => ornithine (M00028)
* Citrate cycle, first carbon oxidation, oxaloacetate => 2-oxoglutarate (M00010)
* Citrate cycle, second carbon oxidation, 2-oxoglutarate => oxaloacetate (M00011)
* Leucine biosynthesis, 2-oxoisovalerate => 2-oxoisocaproate (M00432)
* Pyruvate oxidation, pyruvate => acetyl-CoA (M00307)

[Related pathways]
* Citrate cycle (TCA cycle); Arginine biosynthesis; Alanine, aspartate and glutamate metabolism; Glycine, serine and threonine metabolism; Cysteine and methionine metabolism; Valine, leucine and isoleucine biosynthesis; Lysine biosynthesis; Lysine degradation; Pyruvate metabolism; Propanoate metabolism; Methane metabolism
